Pathway: Aminoacyl-tRNA biosynthesis - Sphingobacterium sp. B29
KEGG pathway sphn00970
Organism: Sphingobacterium sp. B29 (Prokaryotes > Bacteria > Bacteroidota > Sphingobacterium)
Derived from the reference map by orthology, which does not show that the pathway is active here.
Class: Genetic Information Processing > Translation

Reactions
- L-Tyrosine => L-Tyrosyl-tRNA(Tyr). ATP + L-Tyrosine + tRNA(Tyr) <=> AMP + Diphosphate + L-Tyrosyl-tRNA(Tyr) (R02918, EC 6.1.1.1). Catalysed by tyrosyl-tRNA synthetase: BV902_09975, BV902_24730.
- L-Alanine => L-Alanyl-tRNA. ATP + L-Alanine + tRNA(Ala) <=> AMP + Diphosphate + L-Alanyl-tRNA (R03038, EC 6.1.1.7). Catalysed by alanyl-tRNA synthetase: BV902_09250.
- L-Arginine => L-Arginyl-tRNA(Arg). ATP + L-Arginine + tRNA(Arg) <=> AMP + Diphosphate + L-Arginyl-tRNA(Arg) (R03646, EC 6.1.1.19). Catalysed by arginyl-tRNA synthetase: BV902_09850.
- L-Asparagine => L-Asparaginyl-tRNA(Asn). ATP + L-Asparagine + tRNA(Asn) <=> AMP + Diphosphate + L-Asparaginyl-tRNA(Asn) (R03648, EC 6.1.1.22). Catalysed by asparaginyl-tRNA synthetase: BV902_05440.
- L-Cysteine => L-Cysteinyl-tRNA(Cys). ATP + L-Cysteine + tRNA(Cys) <=> AMP + Diphosphate + L-Cysteinyl-tRNA(Cys) (R03650, EC 6.1.1.16). Catalysed by cysteinyl-tRNA synthetase: BV902_25485.
- L-Glutamine => Glutaminyl-tRNA. ATP + L-Glutamine + tRNA(Gln) <=> AMP + Diphosphate + Glutaminyl-tRNA (R03652, EC 6.1.1.18). Catalysed by glutaminyl-tRNA synthetase: BV902_26425.
- Glycine => Glycyl-tRNA(Gly). ATP + Glycine + tRNA(Gly) <=> AMP + Diphosphate + Glycyl-tRNA(Gly) (R03654, EC 6.1.1.14). Catalysed by glycyl-tRNA synthetase: BV902_26110.
- L-Histidine => L-Histidyl-tRNA(His). ATP + L-Histidine + tRNA(His) <=> AMP + Diphosphate + L-Histidyl-tRNA(His) (R03655, EC 6.1.1.21). Catalysed by histidyl-tRNA synthetase: BV902_03870.
- L-Isoleucine => L-Isoleucyl-tRNA(Ile). ATP + L-Isoleucine + tRNA(Ile) <=> AMP + Diphosphate + L-Isoleucyl-tRNA(Ile) (R03656, EC 6.1.1.5). Catalysed by isoleucyl-tRNA synthetase: BV902_05700.
- L-Leucine => L-Leucyl-tRNA. ATP + L-Leucine + tRNA(Leu) <=> AMP + Diphosphate + L-Leucyl-tRNA (R03657, EC 6.1.1.4). Catalysed by leucyl-tRNA synthetase: BV902_19130.
- L-Lysine => L-Lysyl-tRNA. ATP + L-Lysine + tRNA(Lys) <=> AMP + Diphosphate + L-Lysyl-tRNA (R03658, EC 6.1.1.6). Catalysed by lysyl-tRNA synthetase, class II: BV902_15790.
- L-Methionine => L-Methionyl-tRNA. ATP + L-Methionine + tRNA(Met) <=> AMP + Diphosphate + L-Methionyl-tRNA (R03659, EC 6.1.1.10). Catalysed by methionyl-tRNA synthetase: BV902_01840.
- L-Methionyl-tRNA + 10-Formyltetrahydrofolate <=> Tetrahydrofolate + N-Formylmethionyl-tRNA (R03940, EC 2.1.2.9). Catalysed by methionyl-tRNA formyltransferase: BV902_11080.
- L-Phenylalanine => L-Phenylalanyl-tRNA(Phe). ATP + L-Phenylalanine + tRNA(Phe) <=> AMP + Diphosphate + L-Phenylalanyl-tRNA(Phe) (R03660, EC 6.1.1.20). Catalysed by phenylalanyl-tRNA synthetase alpha chain: BV902_03565; phenylalanyl-tRNA synthetase beta chain: BV902_11165.
- L-Proline => L-Prolyl-tRNA(Pro). ATP + L-Proline + tRNA(Pro) <=> AMP + Diphosphate + L-Prolyl-tRNA(Pro) (R03661, EC 6.1.1.15). Catalysed by prolyl-tRNA synthetase: BV902_19575.
- L-Serine => L-Seryl-tRNA(Ser). ATP + L-Serine + tRNA(Ser) <=> AMP + Diphosphate + L-Seryl-tRNA(Ser) (R03662, EC 6.1.1.11). Catalysed by seryl-tRNA synthetase: BV902_07065.
- L-Threonine => L-Threonyl-tRNA(Thr). ATP + L-Threonine + tRNA(Thr) <=> AMP + Diphosphate + L-Threonyl-tRNA(Thr) (R03663, EC 6.1.1.3). Catalysed by threonyl-tRNA synthetase: BV902_19300.
- L-Tryptophan => L-Tryptophanyl-tRNA(Trp). ATP + L-Tryptophan + tRNA(Trp) <=> AMP + Diphosphate + L-Tryptophanyl-tRNA(Trp) (R03664, EC 6.1.1.2). Catalysed by tryptophanyl-tRNA synthetase: BV902_11600.
- L-Valine => L-Valyl-tRNA(Val). ATP + L-Valine + tRNA(Val) <=> AMP + Diphosphate + L-Valyl-tRNA(Val) (R03665, EC 6.1.1.9). Catalysed by valyl-tRNA synthetase: BV902_24145.
- L-Aspartate => L-Aspartyl-tRNA(Asp). tRNA(Asp) + L-Aspartate + ATP <=> L-Aspartyl-tRNA(Asp) + Diphosphate + AMP (R05577, EC 6.1.1.12). Catalysed by aspartyl-tRNA synthetase: BV902_06795.
- L-Glutamate => L-Glutamyl-tRNA(Glu). tRNA(Glu) + L-Glutamate + ATP <=> L-Glutamyl-tRNA(Glu) + Diphosphate + AMP (R05578, EC 6.1.1.17). Catalysed by glutamyl-tRNA synthetase: BV902_26565.
- L-Serine => L-Seryl-tRNA(Sec). ATP + L-Serine + tRNA(Sec) <=> AMP + Diphosphate + L-Seryl-tRNA(Sec) (R08218, EC 6.1.1.11). Catalysed by seryl-tRNA synthetase: BV902_07065.

Other genes on the map
- BV902_24240: tRNA-Cys [K14222]
- BV902_00380: tRNA-Glu [K14224]
- BV902_22820: tRNA-Phe [K14231]
- BV902_01075: tRNA-Tyr [K14236]
- BV902_06025: tRNA-Tyr [K14236]
